Tyrosine, Tryptophan, and Phenylalanine Metabolism in Pseudomonas putida PA14H7
Subsystem of EMBL GEMs Pseudomonas putida PA14H7, a genome-scale metabolic model of Pseudomonas putida PA14H7. It holds 20 reactions and 30 genes.
The model file names no subsystems; reactions are grouped by the subsystem or pathway that their identifiers have in BiGG, VMH, KEGG or MetaCyc, so a group may be only a fragment of its pathway.

1. 3-deoxy-D-arabino-heptulosonate 7-phosphate synthetase (DDPA), EC 2.5.1.54
   D-Erythrose 4-phosphate + H2O + Phosphoenolpyruvate -> 2-Dehydro-3-deoxy-D-arabino-heptonate 7-phosphate + Phosphate  (cytosol)
   Genes: WP_010222545.1 or WP_038994119.1 or WP_038995253.1

2. 3-dehydroquinate synthase (DHQS), EC 4.2.3.4
   2-Dehydro-3-deoxy-D-arabino-heptonate 7-phosphate -> 3-Dehydroquinate + Phosphate  (cytosol)
   Genes: WP_038997637.1

3. 3-dehydroquinate dehydratase, irreversible (DHQTi), EC 4.2.1.10
   3-Dehydroquinate -> 3-Dehydroshikimate + H2O  (cytosol)
   Genes: WP_010221695.1 or WP_038994824.1

4. Shikimate dehydrogenase (SHK3Dr), EC 1.1.1.282
   3-Dehydroshikimate + H+ + Nicotinamide adenine dinucleotide phosphate - reduced <-> Nicotinamide adenine dinucleotide phosphate + Shikimate  (cytosol)
   Genes: WP_038994549.1 or WP_038997268.1 or WP_038997868.1

5. Shikimate kinase (SHKK), EC 2.7.1.71
   ATP + Shikimate -> ADP + H+ + Shikimate 5-phosphate  (cytosol)
   Genes: WP_010222231.1

6. 3-phosphoshikimate 1-carboxyvinyltransferase (PSCVT), EC 2.5.1.19
   Phosphoenolpyruvate + Shikimate 5-phosphate <-> 5-O-(1-Carboxyvinyl)-3-phosphoshikimate + Phosphate  (cytosol)
   Genes: WP_038994043.1

7. Chorismate synthase (CHORS), EC 4.2.3.5
   5-O-(1-Carboxyvinyl)-3-phosphoshikimate -> Chorismate + Phosphate  (cytosol)
   Genes: WP_038994078.1

8. Anthranilate synthase (ANS), EC 4.1.3.27
   Chorismate + L-Glutamine -> Anthranilate + L-Glutamate + H+ + Pyruvate  (cytosol)
   Genes: WP_038998456.1 and WP_038998457.1

9. Anthranilate phosphoribosyltransferase (ANPRT), EC 2.4.2.18
   Anthranilate + 5-Phospho-alpha-D-ribose 1-diphosphate -> Diphosphate + N-(5-Phospho-D-ribosyl)anthranilate  (cytosol)
   Genes: WP_038996022.1 or WP_038998458.1

10. Phosphoribosylanthranilate isomerase (irreversible) (PRAIi), EC 5.3.1.24
   N-(5-Phospho-D-ribosyl)anthranilate -> 1-(2-Carboxyphenylamino)-1-deoxy-D-ribulose 5-phosphate  (cytosol)
   Genes: WP_038994190.1

11. Indole-3-glycerol-phosphate synthase (IGPS), EC 4.1.1.48
   1-(2-Carboxyphenylamino)-1-deoxy-D-ribulose 5-phosphate + H+ -> C'-(3-Indolyl)-glycerol 3-phosphate + CO2 + H2O  (cytosol)
   Genes: WP_038998459.1

12. Tryptophan synthase (indoleglycerol phosphate) (TRPS1), EC 4.2.1.20
   C'-(3-Indolyl)-glycerol 3-phosphate + L-Serine -> Glyceraldehyde 3-phosphate + H2O + L-Tryptophan  (cytosol)
   Genes: WP_038997863.1 and WP_038997864.1

13. Tryptophan synthase (indoleglycerol phosphate) (TRPS3), EC 4.2.1.20
   C'-(3-Indolyl)-glycerol 3-phosphate -> Glyceraldehyde 3-phosphate + Indole  (cytosol)
   Genes: WP_038997864.1

14. Tryptophan synthase (indole) (TRPS2), EC 4.2.1.20
   Indole + L-Serine -> H2O + L-Tryptophan  (cytosol)
   Genes: WP_038997863.1

15. Phenylalanine transaminase (PHETA1), EC 2.6.1.9
   2-Oxoglutarate + L-Phenylalanine <-> L-Glutamate + Phenylpyruvate  (cytosol)
   Genes: WP_038994169.1 or WP_038995361.1 or WP_038995469.1 or WP_038996460.1 or WP_038997007.1 or WP_038998043.1 or WP_038999220.1

16. Tyrosine transaminase (TYRTA), EC 2.6.1.1, 2.6.1.5, 2.6.1.57
   2-Oxoglutarate + L-Tyrosine <-> 3-(4-Hydroxyphenyl)pyruvate + L-Glutamate  (cytosol)
   Genes: WP_038994169.1 or WP_038995469.1 or WP_038996460.1 or WP_038997007.1 or WP_038998043.1 or WP_038999220.1

17. Chorismate mutase (CHORM), EC 5.4.99.5
   Chorismate -> Prephenate  (cytosol)
   Genes: WP_038994041.1 or WP_038997585.1

18. Prephenate dehydrogenase (PPND), EC 1.3.1.12
   Nicotinamide adenine dinucleotide + Prephenate -> 3-(4-Hydroxyphenyl)pyruvate + CO2 + Nicotinamide adenine dinucleotide - reduced  (cytosol)
   Genes: WP_038994043.1

19. Prephenate dehydratase (PPNDH), EC 4.2.1.91
   H+ + Prephenate -> CO2 + H2O + Phenylpyruvate  (cytosol)
   Genes: WP_038994041.1

20. Indole 3 pyruvate decarboxylase (INDPYRD), EC 4.1.1.74
   H+ + Indolepyruvate <-> CO2 + Indole 3 acetaldehyde  (cytosol)
   Genes: WP_038998796.1